biotin-carboxyl carrier protein assembly in an organism or community that the file does not name
Subsystem of agita_genomic (mishakula-group/Dechloromonas_agitata_GSM), a genome-scale metabolic model of an organism or community that the file does not name. It holds 3 reactions and 5 genes.

1. Acetyl-CoA carbon-dioxide ligase (rxn05321_c0), EC 2.1.3.15
   Acetyl-CoA-c0 + carboxybiotin -> Malonyl-CoA-c0 + BIOT-c0  (cytosol)
   Genes: NZ_KI912532_1_1892578_1893543 and NZ_KI912532_1_95131_94307

2. biotin-carboxyl-carrier-protein:carbon-dioxide ligase (ADP-forming) (BTNC), EC 6.3.4.14
   ATP-c0 + H2CO3-c0 + Holo-[carboxylase]-c0 -> Phosphate-c0 + H+-c0 + ADP-c0 + Carboxybiotin-carboxyl-carrier protein-c0  (cytosol)
   Genes: NZ_KI912532_1_1107628_1109628 or NZ_KI912532_1_1177021_1178355 or NZ_KI912532_1_791449_793437

3. Acetyl-CoA:carbon-dioxide ligase (ADP-forming) (ACCOAC_1), EC 2.1.3.15
   Acetyl-CoA-c0 + Carboxybiotin-carboxyl-carrier protein-c0 -> Malonyl-CoA-c0 + Holo-[carboxylase]-c0  (cytosol)
   Genes: NZ_KI912532_1_1892578_1893543 and NZ_KI912532_1_95131_94307